1921510.0 (lanl/friendlyNets): One carbon pool by folate
Organism: Tardibacter chloracetimidivorans
7 reactions and 6 genes.
The model file names no subsystems; reactions are grouped by the subsystem or pathway that their identifiers have in BiGG, VMH, KEGG or MetaCyc, so a group may be only a fragment of its pathway.

1. 5,10-methylenetetrahydrofolate:NADP+ oxidoreductase (rxn00907_c0), EC 1.5.1.5
   NADP + 5-10-Methylenetetrahydrofolate <-> 5-10-Methenyltetrahydrofolate + NADPH  (cytosol)
   Genes: WP_072598051.1

2. 5,10-Methenyltetrahydrofolate 5-hydrolase(decyclizing) (rxn01211_c0), EC 3.5.4.9
   H2O + 5-10-Methenyltetrahydrofolate <-> H+ + 10-Formyltetrahydrofolate  (cytosol)
   Genes: WP_072598051.1

3. rxn03005 (rxn03005_c0), EC 2.1.2.2
   N-Formyl-GAR + 2 H+ + Tetrahydrofolate <-> GAR + H2O + 5-10-Methenyltetrahydrofolate  (cytosol)
   Genes: WP_072595792.1

4. S-Aminomethyldihydrolipoylprotein:(6S)-tetrahydrofolate aminomethyltransferase (ammonia-forming) (rxn01652_c0), EC 2.1.2.10
   H2O + 5-10-Methenyltetrahydrofolate <-> H+ + 5-Formyltetrahydrofolate  (cytosol)
   Genes: WP_072597253.1

5. 5-Formyltetrahydrofolate cyclo-ligase (ADP-forming) (rxn01653_c0), EC 6.3.3.2
   5-Formyltetrahydrofolate + ATP -> ADP + Phosphate + 5-10-Methenyltetrahydrofolate  (cytosol)
   Genes: WP_072598546.1

6. 5,6,7,8-Tetrahydrofolate:NADP+ oxidoreductase (rxn00686_c0), EC 1.5.1.3
   NADP + Tetrahydrofolate <-> NADPH + H+ + Dihydrofolate  (cytosol)
   Genes: WP_072595918.1 or WP_072597821.1

7. Dihydrofolate:NADP+ oxidoreductase (rxn01602_c0), EC 1.5.1.3
   Dihydrofolate + NADP <-> Folate + NADPH + H+  (cytosol)
   Genes: WP_072595918.1 or WP_072597821.1